Fatty acid synthesis in an organism or community that the file does not name
Subsystem of NceranaePA08_1199 (maureencarey/paradigm), a genome-scale metabolic model of an organism or community that the file does not name. It holds 5 reactions.
The model file names no subsystems; reactions are grouped by the subsystem or pathway that their identifiers have in BiGG, VMH, KEGG or MetaCyc, so a group may be only a fragment of its pathway.

- Decanoyl-ACP (n-C10:0ACP) + 3 H+ + Malonyl-[acyl-carrier protein] + 2 NADPH -> Acyl carrier protein + CO2 + Dodecanoyl-ACP (n-C12:0ACP) + H2O + 2 NADP+ in the cytosol. Fatty acid biosynthesis (n-C12:0), no gene assigned.
- Dodecanoyl-ACP (n-C12:0ACP) + 3 H+ + Malonyl-[acyl-carrier protein] + 2 NADPH -> Acyl carrier protein + CO2 + H2O + Myristoyl-ACP (n-C14:0ACP) + 2 NADP+ in the cytosol. Fatty acid biosynthesis (n-C14:0), no gene assigned.
- 3 H+ + Malonyl-[acyl-carrier protein] + Myristoyl-ACP (n-C14:0ACP) + 2 NADPH -> Acyl carrier protein + CO2 + H2O + 2 NADP+ + Palmitoyl-ACP (n-C16:0ACP) in the cytosol. Fatty acid biosynthesis (n-C16:0), no gene assigned.
- 3 H+ + Malonyl-[acyl-carrier protein] + 2 NADPH + Palmitoyl-ACP (n-C16:0ACP) -> Acyl carrier protein + CO2 + H2O + 2 NADP+ + Octadecanoyl-ACP (n-C18:0ACP) in the cytosol. Fatty acid biosynthesis (n-C18:0), no gene assigned.
- ATP + CoA + Decanoate (n-C10:0) -> AMP + Decanoyl-CoA (n-C10:0CoA) + Diphosphate in the cytosol. Butyrate Coenzyme A Ligase, no gene assigned.